Methionine and cysteine metabolism in Salmonella enterica subsp enterica serovar Montevideo str 80959 06
Subsystem of AGORA2 Salmonella enterica subsp enterica serovar Montevideo str 80959 06, a genome-scale metabolic model of Salmonella enterica subsp enterica serovar Montevideo str 80959 06, version 2.01. It holds 20 reactions and 22 genes.

- 5 Methyltetrahydropteroyltri L glutamate + S-Adenosyl-L-homocysteine + H+ <=> S-Adenosyl-L-methionine + Tetrahydropteroyltri L glutamate in the cytosol. Methyltransferase (EC 2.1.1.-), encoded by SEEM906_RS44580. MetaNetX MNXR29256.
- S-Adenosyl-L-homocysteine + H2O <=> Adenine + S-Ribosyl-L-homocysteine in the cytosol. S-adenosylhomocysteine nucleosidase reversible (EC 3.2.2.9), encoded by SEEM906_RS34230 and SEEM906_RS34230. MetaNetX MNXR579.
- S-Ribosyl-L-homocysteine => 4,5-dihydroxy-2,3-pentanedione + L-homocysteine in the cytosol. S-ribosylhomocysteine cleavage enzyme (EC 4.4.1.21), encoded by SEEM906_RS25350. MetaNetX MNXR4623.
- L-homocysteine + L-serine => L-cystathionine + H2O in the cytosol. Cystathionine Beta-Synthase (EC 4.2.1.22), encoded by 763922.3.1003_5.peg or 763922.3.3690_7.peg or 763922.3.992_7.peg. Rhea 10115; KEGG R01290; MetaNetX MNXR97019.
- L-cystathionine + H2O => L-homocysteine + Ammonium + Pyruvate in the cytosol. cystathionine b-lyase (EC 4.4.1.8), encoded by SEEM906_RS23700. MetaNetX MNXR93712.
- 5-Methyltetrahydrofolate + L-homocysteine => H+ + L-methionine + 5,6,7,8-Tetrahydrofolate in the cytosol. Methionine Synthase (EC 2.1.1.13), encoded by 763922.3.1176.peg. Rhea 11175; KEGG R00946; MetaNetX MNXR101481.
- ATP + H2O + L-methionine => S-Adenosyl-L-methionine + phosphate + Diphosphate in the cytosol. Methionine Adenosyltransferase (EC 2.5.1.6), encoded by SEEM906_RS24075. Rhea 21083; KEGG R00177; MetaNetX MNXR101407.
- L-Methionine Sulfoxide + Reduced thioredoxin <=> H2O + L-methionine + Oxidized thioredoxin in the cytosol. L-methionine-S-oxide reductase, reversible (EC 1.8.4.13, 1.8.4.14), encoded by SEEM906_RS31700. MetaNetX MNXR83306.
- O-Acetyl-L-serine + Reduced thioredoxin + thiosulfate(2-) <=> Acetate + L-cysteine + H+ + Sulfite + Oxidized thioredoxin in the cytosol. cysteine synthase (Thiosulfate) (EC 2.5.1.47), encoded by SEEM906_RS28220. MetaNetX MNXR82091.
- L-cysteine + H2O => Hydrogen sulfide + Ammonium + Pyruvate in the cytosol. Cysteine Desulfhydrase (EC 4.4.1.1), encoded by SEEM906_RS23700. MetaNetX MNXR82085.
- O-Acetyl-L-serine + Hydrogen sulfide => Acetate + L-cysteine + H+ in the cytosol. cysteine synthase (EC 2.5.1.47), encoded by 763922.3.1003_5.peg or 763922.3.3690_7.peg or 763922.3.992_7.peg. MetaNetX MNXR30965.
- O-Acetyl-L-homoserine + L-cysteine => Acetate + L-cystathionine + H+ in the cytosol. O-Acetyl-L-homoserine succinate-lyase (adding cysteine) (EC 2.5.1.48), encoded by 763922.3.2881.peg. MetaNetX MNXR79604.
- L-cysteine + O-Succinyl-L-homoserine <=> L-cystathionine + H+ + Succinate in the cytosol. O-succinylhomoserine lyase reversible (EC 4.2.99.9), encoded by SEEM906_RS37025. MetaNetX MNXR15065.
- H2O + O-Succinyl-L-homoserine <=> 2-Oxobutanoate + H+ + Ammonium + Succinate in the cytosol. O-succinylhomoserine lyase (elimination), reversible (EC 4.2.99.9), encoded by SEEM906_RS37025. MetaNetX MNXR84197.
- 5 Methyltetrahydropteroyltri L glutamate + L-homocysteine => L-methionine + Tetrahydropteroyltri L glutamate in the cytosol. 5 methyltetrahydropteroyltriglutamate homocysteine S methyltransferase (EC 2.1.1.14), encoded by 763922.3.4481_18.peg. MetaNetX MNXR7613.
- L-homoserine + Succinyl-CoA => CoA + O-Succinyl-L-homoserine in the cytosol. homoserine O-succinyltransferase (EC 2.3.1.46), encoded by 763922.3.1184.peg. MetaNetX MNXR3051.
- Phosphoadenosine phosphosulfate + Reduced thioredoxin => 2 H+ + adenosine 3,5-bismonophosphate(4-) + Sulfite + Oxidized thioredoxin in the cytosol. RE3009C, encoded by unknown gene and SEEM906_RS44255. MetaNetX MNXR83571.
- Acetyl-CoA + L-serine => O-Acetyl-L-serine + CoA in the cytosol. Serine acetyltransferase (EC 2.3.1.30), encoded by 763922.3.3371_1.peg. MetaNetX MNXR4808.
- 2-keto-4-methylthiobutyrate + L-glutamate => 2-Oxoglutarate + L-methionine in the cytosol. 2-keto-4-methylthiobutyrate transamination (EC 2.6.1.5, 2.6.1.57), encoded by SEEM906_RS38080. KEGG R07396; MetaNetX MNXR95923.
- L-serine => Ammonium + Pyruvate in the cytosol. L-Serine Ammonia-Lyase Ec:4.3.1.17, encoded by (SEEM906_RS35345 or SEEM906_RS38895 or SEEM906_RS24655 or SEEM906_RS27270) and (SEEM906_RS27270 or SEEM906_RS35345 or SEEM906_RS38895 or SEEM906_RS24655). MetaNetX MNXR84190.

Genes: SEEM906_RS44580, SEEM906_RS34230, SEEM906_RS23700, 763922.3.1003_5.peg, 763922.3.3690_7.peg, 763922.3.992_7.peg, SEEM906_RS28220, 763922.3.1184.peg, SEEM906_RS24075, 763922.3.2881.peg, 763922.3.1176.peg, SEEM906_RS31700, 763922.3.4481_18.peg, SEEM906_RS44255, SEEM906_RS25350, 763922.3.3371_1.peg, SEEM906_RS37025, SEEM906_RS38080, SEEM906_RS35345, SEEM906_RS38895, SEEM906_RS24655, SEEM906_RS27270